AGORA2 Campylobacter jejuni subsp jejuni 1854: Citric acid cycle
Organism: Campylobacter jejuni subsp jejuni 1854
18 reactions and 19 genes.

reaction | equation | compartment | EC | gene rule | PMID
SUCD4: succinate dehyrdogenase | FADH2 + Ubiquinone-8 ⇌ FAD + Ubiquinol-8 | cytosol | 1.3.99.1 | (CJE77_RS05025 or CJE77_RS02030) and (CJE77_RS02035 or CJE77_RS05020) | -
ACONTa: aconitase (half-reaction A, Citrate hydro-lyase) | Citrate ⇌ cis-Aconitate + H2O | cytosol | 4.2.1.3 | CJE77_RS07735 | -
ACONTb: aconitase (half-reaction B, Isocitrate hydro-lyase) | cis-Aconitate + H2O ⇌ Isocitrate | cytosol | 4.2.1.3 | CJE77_RS07735 | -
ICDHy: Isocitrate Dehydrogenase (NADP) | Isocitrate + NADP+ → 2-Oxoglutarate + CO2 + NADPH | cytosol | 1.1.1.42 | 889233.3.1351_10.peg or 889233.3.1351_10.peg | -
OOR2r: 2-oxoglutarate synthase (rev) | CO2 + Reduced ferredoxin + Succinyl-CoA ⇌ 2-Oxoglutarate + CoA + Oxidized ferredoxin + H+ | cytosol | 1.2.7.3 | 889233.3.1356_14.peg | -
CS: citrate synthase | Acetyl-CoA + H2O + Oxaloacetate → Citrate + CoA + H+ | cytosol | 2.3.3.1, 2.3.3.16, 2.3.3.3 | - | -
OAASr: Oxaloacetate synthase, reversible | Citrate + CoA + H+ ⇌ Acetyl-CoA + H2O + Oxaloacetate | cytosol | 2.3.3.1, 2.3.3.3, 4.1.3.7 | 889233.3.1145.peg | -
MDH: Malate Dehydrogenase | L-malate + NAD+ ⇌ H+ + NADH + Oxaloacetate | cytosol | 1.1.1.299, 1.1.1.37 | 889233.3.1352_38.peg | -
OAACLi: ITP oxaloacetate carboxy lyase adding ITP phosphoenolpyruvate forming, irreversible | ITP(3-) + Oxaloacetate → CO2 + IDP(3-) + Phosphoenolpyruvate | cytosol | - | CJE77_RS07800 | -
PPCK: phosphoenolpyruvate carboxykinase | ATP + Oxaloacetate → ADP + CO2 + Phosphoenolpyruvate | cytosol | 4.1.1.49 | 889233.3.179_20.peg | -
FRD7: fumarate reductase | Fumarate + Ubiquinol-8 → Ubiquinone-8 + Succinate | cytosol | 1.3.99.1 | - | -
SUCD1: succinate dehydrogenase | FAD + Succinate ⇌ FADH2 + Fumarate | cytosol | 1.3.5.2 | (unknown gene and (CJE77_RS02030 or CJE77_RS05025) and (CJE77_RS05020 or CJE77_RS02035)) or WP_002854193.1 | -
FUM: Fumarase | Fumarate + H2O ⇌ L-malate | cytosol | 4.2.1.2 | 889233.3.1411_36.peg or 889233.3.580_36.peg | -
MALFADOi: (S)-Malate:FAD oxidoreductase, irreversible | FAD + L-malate → FADH2 + Oxaloacetate | cytosol | - | WP_002928377.1 or CJE77_RS02115 | -
MDH2: Malate dehydrogenase (ubiquinone 8 as acceptor) | L-malate + Ubiquinone-8 → Oxaloacetate + Ubiquinol-8 | cytosol | 1.1.5.4 | 889233.3.1273_40.peg | -
MDH3: Malate dehydrogenase (menaquinone 8 as acceptor) | L-malate + Menaquinone 8 → Menaquinol 8 + Oxaloacetate | cytosol | 1.1.5.4 | 889233.3.1273_40.peg | -
SUCDi: succinate dehydrogenase (irreversible) | Ubiquinone-8 + Succinate → Fumarate + Ubiquinol-8 | cytosol | 1.3.5.2 | - | -
SUCOAS: succinyl-CoA synthetase (ADP-forming) | ATP + CoA + Succinate ⇌ ADP + phosphate + Succinyl-CoA | cytosol | 6.2.1.5 | 889233.3.1353_21.peg or 889233.3.1354_20.peg | -

Genes: CJE77_RS07735, 889233.3.1411_36.peg, 889233.3.580_36.peg, 889233.3.1351_10.peg, WP_002928377.1, CJE77_RS02115, 889233.3.1352_38.peg, 889233.3.1273_40.peg, CJE77_RS07800, 889233.3.1145.peg, 889233.3.1356_14.peg, 889233.3.179_20.peg, CJE77_RS02030, CJE77_RS05025, CJE77_RS05020, CJE77_RS02035, WP_002854193.1, 889233.3.1353_21.peg, 889233.3.1354_20.peg